Biosynthesis of nucleotide sugars - Dactylosporangium aurantiacum
KEGG pathway daur01250
Organism: Dactylosporangium aurantiacum (Prokaryotes > Bacteria > Actinomycetota > Dactylosporangium)
The steps and any description are KEGG's general ones. This genome's genes are matched to them by orthology.
Class: Pathway map

## UDP-MurNAc biosynthesis, Fru-6P => UDP-MurNAc (module M00995, complete in this genome)
1) D-Fructose 6-phosphate => D-Glucosamine 6-phosphate. L-Glutamine + D-Fructose 6-phosphate <=> L-Glutamate + D-Glucosamine 6-phosphate (R00768, EC 2.6.1.16). Catalysed by glutamine---fructose-6-phosphate transaminase (isomerizing): Daura_05240.
2) D-Glucosamine 6-phosphate => alpha-D-Glucosamine 1-phosphate. alpha-D-Glucosamine 1-phosphate <=> D-Glucosamine 6-phosphate (R02060, EC 5.4.2.10). Catalysed by phosphoglucosamine mutase: Daura_47860.
3) alpha-D-Glucosamine 1-phosphate => N-Acetyl-alpha-D-glucosamine 1-phosphate. Acetyl-CoA + alpha-D-Glucosamine 1-phosphate <=> CoA + N-Acetyl-alpha-D-glucosamine 1-phosphate (R05332, EC 2.3.1.157). Catalysed by bifunctional UDP-N-acetylglucosamine pyrophosphorylase / glucosamine-1-phosphate N-acetyltransferase: glmU (Daura_04265).
4) N-Acetyl-alpha-D-glucosamine 1-phosphate => UDP-N-acetyl-alpha-D-glucosamine. UTP + N-Acetyl-alpha-D-glucosamine 1-phosphate <=> Diphosphate + UDP-N-acetyl-alpha-D-glucosamine (R00416, EC 2.7.7.23). Catalysed by bifunctional UDP-N-acetylglucosamine pyrophosphorylase / glucosamine-1-phosphate N-acetyltransferase: glmU.
5) UDP-N-acetyl-alpha-D-glucosamine => UDP-N-acetyl-3-(1-carboxyvinyl)-D-glucosamine. Phosphoenolpyruvate + UDP-N-acetyl-alpha-D-glucosamine <=> UDP-N-acetyl-3-(1-carboxyvinyl)-D-glucosamine + Orthophosphate (R00660, EC 2.5.1.7). Catalysed by UDP-N-acetylglucosamine 1-carboxyvinyltransferase: murA (Daura_06755), murA (Daura_43260).
6) UDP-N-acetyl-3-(1-carboxyvinyl)-D-glucosamine => UDP-N-acetylmuramate. UDP-N-acetylmuramate + NAD+ <=> UDP-N-acetyl-3-(1-carboxyvinyl)-D-glucosamine + NADH + H+ (R03191, EC 1.3.1.98). Catalysed by UDP-N-acetylmuramate dehydrogenase: Daura_03160. Alternatively: UDP-N-acetylmuramate + NADP+ <=> UDP-N-acetyl-3-(1-carboxyvinyl)-D-glucosamine + NADPH + H+ (R03192, EC 1.3.1.98). Catalysed by UDP-N-acetylmuramate dehydrogenase: Daura_03160.

## UDP-Glc biosynthesis, Glc => UDP-Glc (module M00549, complete in this genome)
1) alpha-D-Glucose => alpha-D-Glucose 6-phosphate. ATP + alpha-D-Glucose <=> ADP + alpha-D-Glucose 6-phosphate (R01786, EC 2.7.1.2). Catalysed by glucokinase: Daura_02390, Daura_19155, Daura_35985, Daura_43060. Alternatively: Polyphosphate + alpha-D-Glucose <=> Polyphosphate + alpha-D-Glucose 6-phosphate (R02189, EC 2.7.1.63). Catalysed by polyphosphate glucokinase: Daura_33670, Daura_39305.
2) alpha-D-Glucose 6-phosphate => D-Glucose 1-phosphate. D-Glucose 1-phosphate <=> alpha-D-Glucose 6-phosphate (R00959, EC 5.4.2.2). Catalysed by phosphoglucomutase: pgm (Daura_26000).
3) D-Glucose 1-phosphate => UDP-glucose. UTP + D-Glucose 1-phosphate <=> Diphosphate + UDP-glucose (R00289, EC 2.7.7.9). Catalysed by UTP--glucose-1-phosphate uridylyltransferase: Daura_03795.

## dTDP-L-Rha biosynthesis, Glc-1P => dTDP-L-Rha (module M00793, complete in this genome)
1) D-Glucose 1-phosphate => dTDP-glucose. dTTP + D-Glucose 1-phosphate <=> Diphosphate + dTDP-glucose (R02328, EC 2.7.7.24). Catalysed by glucose-1-phosphate thymidylyltransferase: rfbA (Daura_36910), Daura_37935.
2) dTDP-glucose => dTDP-4-oxo-6-deoxy-D-glucose. dTDP-glucose <=> dTDP-4-oxo-6-deoxy-D-glucose + H2O (R06513, EC 4.2.1.46). Catalysed by dTDP-glucose 4,6-dehydratase: rfbB (Daura_36915), Daura_50785.
3) dTDP-4-oxo-6-deoxy-D-glucose <=> dTDP-4-dehydro-beta-L-rhamnose (R06514, EC 5.1.3.13). Catalysed by dTDP-4-dehydrorhamnose 3,5-epimerase: Daura_36905.
4) dTDP-4-dehydro-beta-L-rhamnose => dTDP-L-rhamnose. dTDP-L-rhamnose + NADP+ <=> dTDP-4-dehydro-beta-L-rhamnose + NADPH + H+ (R02777, EC 1.1.1.133). Catalysed by dTDP-4-dehydrorhamnose reductase: Daura_26445, rfbD (Daura_36920), Daura_40845.

## GDP-Man biosynthesis, Fru-6P => GDP-Man (module M01000, complete in this genome)
1) D-Fructose 6-phosphate <=> D-Mannose 6-phosphate. D-Mannose 6-phosphate <=> D-Fructose 6-phosphate (R00772, EC 5.3.1.8). Catalysed by mannose-6-phosphate isomerase: manA (Daura_46840).
2) D-Mannose 6-phosphate <=> D-Mannose 1-phosphate (R01818, EC 5.4.2.8). Catalysed by phosphomannomutase: Daura_04475, Daura_46860.
3) D-Mannose 1-phosphate => GDP-mannose. GTP + D-Mannose 1-phosphate <=> Diphosphate + GDP-mannose (R00885, EC 2.7.7.13). Catalysed by mannose-1-phosphate guanylyltransferase: Daura_23775; mannose-1-phosphate guanylyltransferase: Daura_46990.

## GDP-D-Rha biosynthesis, GDP-Man => GDP-D-Rha (module M01018, complete in this genome)
1) GDP-mannose => GDP-4-dehydro-6-deoxy-D-mannose. GDP-mannose <=> GDP-4-dehydro-6-deoxy-D-mannose + H2O (R00888, EC 4.2.1.47). Catalysed by GDPmannose 4,6-dehydratase: Daura_25160.
2) GDP-4-dehydro-6-deoxy-D-mannose => GDP-6-deoxy-D-mannose. GDP-6-deoxy-D-mannose + NAD+ <=> GDP-4-dehydro-6-deoxy-D-mannose + NADH + H+ (R03397, EC 1.1.1.281). Catalysed by GDP-4-dehydro-6-deoxy-D-mannose reductase: Daura_25160. Alternatively: GDP-6-deoxy-D-mannose + NADP+ <=> GDP-4-dehydro-6-deoxy-D-mannose + NADPH + H+ (R03399, EC 1.1.1.281). Catalysed by GDP-4-dehydro-6-deoxy-D-mannose reductase: Daura_25160.

## UDP-Gal biosynthesis, Gal => UDP-Gal (module M00554, complete in this genome)
1) alpha-D-Galactose => alpha-D-Galactose 1-phosphate. ATP + alpha-D-Galactose <=> ADP + alpha-D-Galactose 1-phosphate (R01092, EC 2.7.1.6). Catalysed by galactokinase: galK (Daura_43855).
2) alpha-D-Galactose 1-phosphate => UDP-alpha-D-galactose. UDP-glucose + alpha-D-Galactose 1-phosphate <=> D-Glucose 1-phosphate + UDP-alpha-D-galactose (R00955, EC 2.7.7.12). Catalysed by UDPglucose--hexose-1-phosphate uridylyltransferase: galT (Daura_43850).

## UDP-ManNAcA biosynthesis, UDP-GlcNAc => UDP-ManNAcA (module M01014, complete in this genome)
1) UDP-N-acetyl-alpha-D-glucosamine <=> UDP-N-acetyl-D-mannosamine (R00420, EC 5.1.3.14). Catalysed by UDP-N-acetylglucosamine 2-epimerase (non-hydrolysing): wecB (Daura_10725).
2) UDP-N-acetyl-D-mannosamine => UDP-N-acetyl-D-mannosaminouronate. UDP-N-acetyl-D-mannosamine + 2 NAD+ + H2O <=> UDP-N-acetyl-D-mannosaminouronate + 2 NADH + 2 H+ (R03317, EC 1.1.1.336). Catalysed by UDP-N-acetyl-D-mannosaminuronic acid dehydrogenase: Daura_25535.

## ADP-LDmanHep biosynthesis, sedoheptulose-7P => ADP-LDmanHep (module M00064, partly present)
1) Sedoheptulose 7-phosphate <=> D-glycero-beta-D-manno-Heptose 7-phosphate (R05645, EC 5.3.1.28). Catalysed by D-sedoheptulose 7-phosphate isomerase: Daura_24220, Daura_25145.
2) D-glycero-beta-D-manno-Heptose 7-phosphate => D-glycero-beta-D-manno-Heptose 1,7-bisphosphate. ATP + D-glycero-beta-D-manno-Heptose 7-phosphate <=> ADP + D-glycero-beta-D-manno-Heptose 1,7-bisphosphate (R05646, EC 2.7.1.167). Catalysed by D-beta-D-heptose 7-phosphate kinase / D-beta-D-heptose 1-phosphate adenosyltransferase: rfaE2 (Daura_24225); D-glycero-beta-D-manno-heptose-7-phosphate kinase: Daura_45645.
3) D-glycero-beta-D-manno-Heptose 1,7-bisphosphate => D-glycero-beta-D-manno-Heptose 1-phosphate. Reaction R05647. No gene is listed for this step.
4) D-glycero-beta-D-manno-Heptose 1-phosphate => ADP-D-glycero-beta-D-manno-heptose. ATP + D-glycero-beta-D-manno-Heptose 1-phosphate <=> Diphosphate + ADP-D-glycero-beta-D-manno-heptose (R05644, EC 2.7.7.70). Catalysed by D-beta-D-heptose 7-phosphate kinase / D-beta-D-heptose 1-phosphate adenosyltransferase: rfaE2.
5) ADP-D-glycero-beta-D-manno-heptose => ADP-L-glycero-beta-D-manno-heptose. Reaction R05176. No gene is listed for this step.

## dTDP-L-mycarose biosynthesis (module M00798, partly present)
1) dTDP-4-oxo-6-deoxy-D-glucose => dTDP-3,4-dioxo-2,6-dideoxy-D-glucose. dTDP-4-oxo-6-deoxy-D-glucose <=> dTDP-3,4-dioxo-2,6-dideoxy-D-glucose + H2O (R05518, EC 4.2.1.159). Catalysed by dTDP-4-dehydro-6-deoxy-alpha-D-glucopyranose 2,3-dehydratase: Daura_30065, Daura_37965.
2) dTDP-3,4-dioxo-2,6-dideoxy-D-glucose => dTDP-4-oxo-2,6-dideoxy-D-allose. dTDP-3,4-dioxo-2,6-dideoxy-D-glucose + NADPH + H+ <=> dTDP-4-oxo-2,6-dideoxy-D-allose + NADP+ (R11051, EC 1.1.1.-). Catalysed by NDP-hexose C3-ketoreductase / dTDP-4-oxo-2-deoxy-alpha-D-pentos-2-ene 2,3-reductase: Daura_49115.
3) dTDP-4-oxo-2,6-dideoxy-D-allose => dTDP-3-methyl-4-oxo-2,6-dideoxy-D-glucose. Reaction R08933. No gene is listed for this step.
4) dTDP-3-methyl-4-oxo-2,6-dideoxy-D-glucose <=> dTDP-3-methyl-4-oxo-2,6-dideoxy-L-allose (R08934, EC 5.1.3.-). Catalysed by 5-epimerase: Daura_37960.
5) dTDP-3-methyl-4-oxo-2,6-dideoxy-L-allose => dTDP-L-mycarose. Reaction R06436. No gene is listed for this step.

## dTDP-D-forosamine biosynthesis (module M00802, partly present)
1) dTDP-4-oxo-6-deoxy-D-glucose => dTDP-3,4-dioxo-2,6-dideoxy-D-glucose. Reaction R05518 (Daura_30065, Daura_37965), as in step 1 of module M00798.
2) dTDP-3,4-dioxo-2,6-dideoxy-D-glucose => dTDP-4-oxo-2,6-dideoxy-D-glucose. dTDP-3,4-dioxo-2,6-dideoxy-D-glucose + NADPH + H+ <=> dTDP-4-oxo-2,6-dideoxy-D-glucose + NADP+ (R05526, EC 1.1.1.384). Catalysed by dTDP-3,4-didehydro-2,6-dideoxy-alpha-D-glucose 3-reductase: Daura_30025.
3) dTDP-4-oxo-2,6-dideoxy-D-glucose => dTDP-4-oxo-2,3,6-trideoxy-D-glucose. dTDP-4-oxo-2,6-dideoxy-D-glucose + Reduced ferredoxin + H+ <=> dTDP-4-oxo-2,3,6-trideoxy-D-glucose + H2O + Oxidized ferredoxin (R08930, EC 4.2.1.164). Catalysed by dTDP-4-dehydro-2,6-dideoxy-D-glucose 3-dehydratase: rfbH (Daura_29880).
4) dTDP-4-oxo-2,3,6-trideoxy-D-glucose => dTDP-4-amino-2,3,4,6-tetradeoxy-D-glucose. Reaction R08931. No gene is listed for this step.
5) dTDP-4-amino-2,3,4,6-tetradeoxy-D-glucose => dTDP-D-forosamine. Reaction R08932. No gene is listed for this step.

## dTDP-L-megosamine biosynthesis (module M00800, partly present)
1) dTDP-4-oxo-6-deoxy-D-glucose => dTDP-3,4-dioxo-2,6-dideoxy-D-glucose. Reaction R05518 (Daura_30065, Daura_37965), as in step 1 of module M00798.
2) dTDP-3,4-dioxo-2,6-dideoxy-D-glucose => dTDP-3-amino-2,3,6-trideoxy-4-keto-D-glucose. dTDP-3,4-dioxo-2,6-dideoxy-D-glucose + L-Glutamate <=> dTDP-3-amino-2,3,6-trideoxy-4-keto-D-glucose + 2-Oxoglutarate (R06631, EC 2.6.1.-). Catalysed by dTDP-3-amino-2,3,6-trideoxy-4-keto-D-glucose/dTDP-3-amino-3,4,6-trideoxy-alpha-D-glucose/dTDP-2,6-dideoxy-D-kanosamine transaminase: Daura_37950.
3) dTDP-3-amino-2,3,6-trideoxy-4-keto-D-glucose => dTDP-3-N,N-dimethylamino-2,3,6-trideoxy-4-keto-D-glucose. Reaction R11045. No gene is listed for this step.
4) dTDP-3-N,N-dimethylamino-2,3,6-trideoxy-4-keto-D-glucose <=> dTDP-3-N,N-dimethylamino-4-oxo-2,3,6-trideoxy-L-allose (R11046, EC 5.1.3.-). Catalysed by 5-epimerase: Daura_37960.
5) dTDP-3-N,N-dimethylamino-4-oxo-2,3,6-trideoxy-L-allose => dTDP-L-megosamine. Reaction R11047. No gene is listed for this step.

## dTDP-D-desosamine biosynthesis (module M00797, partly present)
1) dTDP-4-oxo-6-deoxy-D-glucose => dTDP-4-amino-4,6-dideoxy-D-glucose. Reaction R02773. No gene is listed for this step.
2) dTDP-4-amino-4,6-dideoxy-D-glucose => dTDP-3-oxo-4,6-dideoxy-D-glucose. Reaction R08583. No gene is listed for this step.
3) dTDP-3-oxo-4,6-dideoxy-D-glucose => dTDP-3-amino-3,4,6-trideoxy-D-glucose. dTDP-3-oxo-4,6-dideoxy-D-glucose + L-Glutamate <=> dTDP-3-amino-3,4,6-trideoxy-D-glucose + 2-Oxoglutarate (R06426, EC 2.6.1.106). Catalysed by dTDP-3-amino-2,3,6-trideoxy-4-keto-D-glucose/dTDP-3-amino-3,4,6-trideoxy-alpha-D-glucose/dTDP-2,6-dideoxy-D-kanosamine transaminase: Daura_37950.
4) dTDP-3-amino-3,4,6-trideoxy-D-glucose => dTDP-D-desosamine. dTDP-3-amino-3,4,6-trideoxy-D-glucose + 2 S-Adenosyl-L-methionine <=> dTDP-D-desosamine + 2 S-Adenosyl-L-homocysteine (R06427, EC 2.1.1.234). Catalysed by dTDP-3-amino-3,4,6-trideoxy-alpha-D-glucopyranose N,N-dimethyltransferase: Daura_18725.

## GDP-DDmanHep biosynthesis, sedoheptulose-7P => GDP-DDmanHep (module M01028, partly present)
1) Sedoheptulose 7-phosphate <=> D-glycero-alpha-D-manno-Heptose 7-phosphate (R09769, EC 5.3.1.28). Catalysed by D-sedoheptulose 7-phosphate isomerase: Daura_24220, Daura_25145.
2) D-glycero-alpha-D-manno-Heptose 7-phosphate => D-glycero-alpha-D-manno-Heptose 1,7-bisphosphate. D-glycero-alpha-D-manno-Heptose 7-phosphate + ATP <=> D-glycero-alpha-D-manno-Heptose 1,7-bisphosphate + ADP (R09770, EC 2.7.1.168). Catalysed by D-glycero-alpha-D-manno-heptose-7-phosphate kinase: Daura_25140.
3) D-glycero-alpha-D-manno-Heptose 1,7-bisphosphate => D-glycero-alpha-D-manno-Heptose 1-phosphate. Reaction R09771. No gene is listed for this step.
4) D-glycero-alpha-D-manno-Heptose 1-phosphate => GDP-D-glycero-alpha-D-manno-heptose. Reaction R09772. No gene is listed for this step.

## Further reactions
dTDP-4-oxo-2,6-dideoxy-D-allose <=> dTDP-4-oxo-2,6-dideoxy-L-mannose (R06433, EC 5.1.3.-). Catalysed by 5-epimerase: Daura_37960.
D-Glucose 1-phosphate => CDP-glucose. CTP + D-Glucose 1-phosphate <=> Diphosphate + CDP-glucose (R00956, EC 2.7.7.33). Catalysed by glucose-1-phosphate cytidylyltransferase: Daura_06930.
CDP-3,6-dideoxy-D-glucose <=> CDP-3,6-dideoxy-D-mannose (R04266, EC 5.1.3.10). Catalysed by CDP-paratose 2-epimerase: Daura_00280.
UDP-N-acetyl-alpha-D-glucosamine => UDP-N-acetyl-2-amino-2-deoxy-D-glucuronate. UDP-N-acetyl-alpha-D-glucosamine + 2 NAD+ + H2O <=> UDP-N-acetyl-2-amino-2-deoxy-D-glucuronate + 2 NADH + 2 H+ (R00421, EC 1.1.1.136). Catalysed by UDP-N-acetyl-D-glucosamine dehydrogenase: Daura_02210.
dTDP-3-oxo-2,6-dideoxy-D-glucose <=> dTDP-2,6-dideoxy-D-kanosamine (R08928). Catalysed by dTDP-3-amino-2,3,6-trideoxy-4-keto-D-glucose/dTDP-3-amino-3,4,6-trideoxy-alpha-D-glucose/dTDP-2,6-dideoxy-D-kanosamine transaminase: Daura_37950.
dTDP-4-oxo-6-deoxy-D-glucose => dTDP-4-amino-4,6-dideoxy-D-galactose. dTDP-4-amino-4,6-dideoxy-D-galactose + 2-Oxoglutarate <=> dTDP-4-oxo-6-deoxy-D-glucose + L-Glutamate (R04438, EC 2.6.1.59). Catalysed by dTDP-4-amino-4,6-dideoxygalactose transaminase: rffA (Daura_49875).
UDP-glucose => UDP-glucuronate. UDP-glucose + H2O + 2 NAD+ <=> UDP-glucuronate + 2 NADH + 2 H+ (R00286, EC 1.1.1.22). Catalysed by UDPglucose 6-dehydrogenase: Daura_44310, Daura_47085.
UDP-glucose <=> UDP-alpha-D-galactose (R00291, EC 5.1.3.2). Catalysed by UDP-glucose 4-epimerase: Daura_02145, Daura_03305, galE (Daura_03390), galE (Daura_04310), galE (Daura_11910), galE (Daura_15900).
dTDP-3-amino-2,3,6-trideoxy-4-keto-D-glucose => dTDP-3-amino-2,3,6-trideoxy-C-methyl-D-erythro-hexopyranos-4-ulose. dTDP-3-amino-2,3,6-trideoxy-4-keto-D-glucose + S-Adenosyl-L-methionine <=> dTDP-3-amino-2,3,6-trideoxy-C-methyl-D-erythro-hexopyranos-4-ulose + S-Adenosyl-L-homocysteine (R06627). Catalysed by methylation protein EvaC: Daura_37955.
dTDP-3-amino-2,3,6-trideoxy-C-methyl-D-erythro-hexopyranos-4-ulose <=> dTDP-L-4-oxovancosamine (R06628, EC 5.1.3.-). Catalysed by 5-epimerase: Daura_37960.
dTDP-3-amino-2,3,6-trideoxy-4-keto-D-glucose <=> dTDP-3-amino-4-oxo-2,3,6-trideoxy-L-allose (R11138). Catalysed by 5-epimerase: Daura_37960.
D-Glucose 1-phosphate => ADP-glucose. ATP + D-Glucose 1-phosphate <=> Diphosphate + ADP-glucose (R00948, EC 2.7.7.27). Catalysed by glucose-1-phosphate adenylyltransferase: glgC (Daura_36545).
dTDP-6-deoxy-beta-L-talose <=> dTDP-L-rhamnose (R10279, EC 5.1.3.25). Catalysed by dTDP-L-rhamnose 4-epimerase: Daura_18600.
alpha-D-Glucose 6-phosphate <=> D-Fructose 6-phosphate (R13199, EC 5.3.1.9). Catalysed by glucose-6-phosphate isomerase: pgi (Daura_15005).
D-Fructose => D-Fructose 6-phosphate. ATP + D-Fructose <=> ADP + D-Fructose 6-phosphate (R00760, EC 2.7.1.4). Catalysed by fructokinase: Daura_15805.

## Modules complete in this genome
UDP-Glc biosynthesis, Glc => UDP-Glc (M00549)
UDP-Gal biosynthesis, Gal => UDP-Gal (M00554)
dTDP-L-Rha biosynthesis, Glc-1P => dTDP-L-Rha (M00793)
UDP-GlcNAc biosynthesis, prokaryotes, Fru-6P => UDP-GlcNAc (M00909)
UDP-MurNAc biosynthesis, Fru-6P => UDP-MurNAc (M00995)
UDP-ManNAcA biosynthesis, UDP-GlcNAc => UDP-ManNAcA (M01014)
GDP-Man biosynthesis, Fru-6P => GDP-Man (M01000)
GDP-D-Rha biosynthesis, GDP-Man => GDP-D-Rha (M01018)
